One subsystem of PlantCoreMetabolism v1.3.0 (ljs1002/Cannell-et-al-Marchantia-carbon-conversion-efficiency), a genome-scale metabolic model of an organism or community that the file does not name: 3 reactions.

1. ACETYLGLUTKIN-RXN:Acetylglutamate kinase, EC 2.7.2.8
   0.9 ATP + ACETYL-GLU + 0.1 H+ + 0.1 aATP -> 0.8 ADP + 0.2 aADP + N-ACETYL-GLUTAMYL-P  (plastid)

2. N-ACETYLGLUTPREDUCT-RXN:N-acetyl-γ-glutamyl-phosphate reductase, EC 1.2.1.38
   H+ + N-ACETYL-GLUTAMYL-P + NADPH -> NADP + CPD-469 + Pi  (plastid)

3. ACETYLORNTRANSAM-RXN:Acetylornithine aminotransferase, EC 2.6.1.11
   L-Glutamate + CPD-469 -> N-ALPHA-ACETYLORNITHINE + 2-KETOGLUTARATE  (plastid)

Subsystem: ornithine biosynthesis